Glycerophospholipid metabolism in Staphylococcus aureus subsp aureus 333 (part 2 of 2)
Subsystem of AGORA2 Staphylococcus aureus subsp aureus 333, a genome-scale metabolic model of Staphylococcus aureus subsp aureus 333, version 2.01. It holds 160 reactions and 21 genes.

reaction | equation | compartment | EC | gene rule | PMID
PGSAI14: isotetradecanoyl-CDPdiacylglycerolsn-glycerol-3-phosphate 3-phosphatidyltransferase | CDP-1,2-diisotetradecanoylglycerol (12-methyl-tridecanoyl, iso-C14) + Glycerol 3-phosphate => CMP + proton + Phosphatidylglycerophosphate (12-methyltridecanoyl, iso-C14) | cytosol | 2.7.8.5 | B704_RS0103225 | -
G3PATI15: isopentadecanoyl-glycerol-3-phosphate O-acyltransferase | Glycerol 3-phosphate + proton + fa3coa,Iso-C15:0 CoA Isopentadecanoyl-CoA => 1-isopentadecanoyl-sn-glycerol 3-phosphate (13-methyl-tetradecanoyl, iso-C15) + Coenzyme A | cytosol | 2.3.1.15 | B704_RS0103650 and B704_RS0102940 | -
ACOAAGPATI15: isopentadecanoyl-1-acylglycerol-3-phosphate O-acyltransferase | 1-isopentadecanoyl-sn-glycerol 3-phosphate (13-methyl-tetradecanoyl, iso-C15) + fa3coa,Iso-C15:0 CoA Isopentadecanoyl-CoA => Coenzyme A + proton + 1,2-diisopentadecanoyl-sn-glycerol 3-phosphate (13-methyl-tetradecanoyl, iso-C15) | cytosol | 2.3.1.51 | B704_RS0111740 | -
DASYNI15: isopentadecanoyl-phosphatidate cytidylyltransferase | CTP + proton + 1,2-diisopentadecanoyl-sn-glycerol 3-phosphate (13-methyl-tetradecanoyl, iso-C15) => CDP-1,2-diisopentadecanoylglycerol (13-methyl-tetradecanoyl, iso-C15) + Diphosphate | cytosol | 2.7.7.41 | B704_RS0103115 | -
PGSAI15: isopentadecanoyl-CDPdiacylglycerolsn-glycerol-3-phosphate 3-phosphatidyltransferase | CDP-1,2-diisopentadecanoylglycerol (13-methyl-tetradecanoyl, iso-C15) + Glycerol 3-phosphate => CMP + proton + Phosphatidylglycerophosphate (13-methyltetradecanoyl, iso-C15) | cytosol | 2.7.8.5 | B704_RS0103225 | -
G3PATI16: isohexadecanoyl-glycerol-3-phosphate O-acyltransferase | Glycerol 3-phosphate + proton + fa6coa,Iso-C16:0 CoA Isohexadecanoyl-CoA => 1-isohexadecanoyl-sn-glycerol 3-phosphate (14-methyl-pentadecanoyl, iso-C16) + Coenzyme A | cytosol | 2.3.1.15 | B704_RS0102940 and B704_RS0103650 | -
ACOAAGPATI16: isohexadecanoyl-1-acylglycerol-3-phosphate O-acyltransferase | 1-isohexadecanoyl-sn-glycerol 3-phosphate (14-methyl-pentadecanoyl, iso-C16) + fa6coa,Iso-C16:0 CoA Isohexadecanoyl-CoA => Coenzyme A + proton + 1,2-diisohexadecanoyl-sn-glycerol 3-phosphate (14-methyl-pentadecanoyl, iso-C16) | cytosol | 2.3.1.51 | B704_RS0111740 | -
DASYNI16: isohexadecanoyl-phosphatidate cytidylyltransferase | CTP + proton + 1,2-diisohexadecanoyl-sn-glycerol 3-phosphate (14-methyl-pentadecanoyl, iso-C16) => CDP-1,2-diisohexadecanoylglycerol (14-methyl-pentadecanoyl, iso-C16) + Diphosphate | cytosol | 2.7.7.41 | B704_RS0103115 | -
PGSAI16: isohexadecanoyl-CDPdiacylglycerolsn-glycerol-3-phosphate 3-phosphatidyltransferase | CDP-1,2-diisohexadecanoylglycerol (14-methyl-pentadecanoyl, iso-C16) + Glycerol 3-phosphate => CMP + proton + Phosphatidylglycerophosphate (14-methylpentadecanoyl, iso-C16) | cytosol | 2.7.8.5 | B704_RS0103225 | -
G3PATI17: isoheptadecanoyl-glycerol-3-phosphate O-acyltransferase | Glycerol 3-phosphate + fa11coa, Iso-C17:0 CoA Isoheptadecanoyl-CoA => 1-isoheptadecanoyl-sn-glycerol 3-phosphate (15-methyl-hexadecanoyl, iso-C17) + Coenzyme A | cytosol | 2.3.1.15 | B704_RS0103650 and B704_RS0102940 | -
ACOAAGPATI17: isoheptadecanoyl-1-acylglycerol-3-phosphate O-acyltransferase | 1-isoheptadecanoyl-sn-glycerol 3-phosphate (15-methyl-hexadecanoyl, iso-C17) + fa11coa, Iso-C17:0 CoA Isoheptadecanoyl-CoA => Coenzyme A + 1,2-diisoheptadecanoyl-sn-glycerol 3-phosphate (15-methyl-hexadecanoyl, iso-C17) | cytosol | 2.3.1.51 | B704_RS0111740 | -
DASYNI17: isoheptadecanoyl-phosphatidate cytidylyltransferase | CTP + proton + 1,2-diisoheptadecanoyl-sn-glycerol 3-phosphate (15-methyl-hexadecanoyl, iso-C17) => CDP-1,2-diisoheptadecanoylglycerol (15-methyl-hexadecanoyl, iso-C17) + Diphosphate | cytosol | 2.7.7.41 | B704_RS0103115 | -
PGSAI17: isoheptadecanoyl-CDPdiacylglycerolsn-glycerol-3-phosphate 3-phosphatidyltransferase | CDP-1,2-diisoheptadecanoylglycerol (15-methyl-hexadecanoyl, iso-C17) + Glycerol 3-phosphate => CMP + proton + Phosphatidylglycerophosphate (15-methyl-hexadecanoyl, iso-C17) | cytosol | 2.7.8.5 | B704_RS0103225 | -
PGPPI17: isoheptadecanoyl-Phosphatidylglycerophosphate phosphohydrolase | Water + Phosphatidylglycerophosphate (15-methyl-hexadecanoyl, iso-C17) => Phosphatidylglycerol (15-methyl-hexadecanoyl, iso-C17) + hydrogenphosphate | cytosol | 3.1.3.27 | - | -
PSSAI17: isoheptadecanoyl-CDPdiacylglycerol-serine O-phosphatidyltransferase | CDP-1,2-diisoheptadecanoylglycerol (15-methyl-hexadecanoyl, iso-C17) + L-serine => CMP + proton + Phosphatidylserine (15-methyl-hexadecanoyl, iso-C17) | cytosol | 2.7.8.8 | - | -
PSDI17: isoheptadecanoyl-phosphatidylserine decarboxylase | proton + Phosphatidylserine (15-methyl-hexadecanoyl, iso-C17) => Carbon dioxide + Phosphatidylethanolamine (15-methyl-hexadecanoyl, iso-C17) | cytosol | 4.1.1.65 | - | -
PAI17P: isoheptadecanoyl-phosphatidic acid phosphatase | Water + 1,2-diisoheptadecanoyl-sn-glycerol 3-phosphate (15-methyl-hexadecanoyl, iso-C17) => 1,2-Diisoheptadecanoyl-sn-glycerol + hydrogenphosphate | cytosol | 3.1.3.4 | - | -
IHDGK: isoheptadecanoyl-Diacylglycerol kinase | 1,2-Diisoheptadecanoyl-sn-glycerol + ATP => ADP + proton + 1,2-diisoheptadecanoyl-sn-glycerol 3-phosphate (15-methyl-hexadecanoyl, iso-C17) | cytosol | 2.7.1.107 | B704_RS0107030 | -
G3PCT: glycerol-3-phosphate cytidylyltransferase | CTP + Glycerol 3-phosphate + proton => CDPglycerol + Diphosphate | cytosol | 2.7.7.39 | B704_RS0105500 | -
G3PD1: Glycerol-3-Phosphate Dehydrogenase (NAD) | Glycerol 3-phosphate + Nicotinamide adenine dinucleotide <=> Dihydroxyacetone phosphate + proton + Nicotinamide adenine dinucleotide - reduced | cytosol | 1.1.1.94 | B704_RS0107915 | -
ALKP: Alkaline Phosphatase | Dihydroxyacetone phosphate + Water => glycerone + hydrogenphosphate | cytosol | 3.1.3.1 | B704_RS0100345 | -
G3PD2: glycerol-3-phosphate dehydrogenase (NADP) | Glycerol 3-phosphate + Nicotinamide adenine dinucleotide phosphate => Dihydroxyacetone phosphate + proton + Nicotinamide adenine dinucleotide phosphate - reduced | cytosol | 1.1.1.94 | B704_RS0107915 | -
G3PD5: glycerol-3-phosphate dehydrogenase (ubiquinone-8) | Glycerol 3-phosphate + Ubiquinone-8 => Dihydroxyacetone phosphate + Ubiquinol-8 | cytosol | 1.1.99.5 | B704_RS0103310 | -
G3PD6: glycerol-3-phosphate dehydrogenase (menaquinone-8) | Glycerol 3-phosphate + Menaquinone 8 => Dihydroxyacetone phosphate + Menaquinol 8 | cytosol | 1.1.99.5 | B704_RS0103310 | -
G3PD7: glycerol-3-phosphate dehydrogenase (demethylmenaquinone-8) | 2-Demethylmenaquinone 8 + Glycerol 3-phosphate => 2-Demethylmenaquinol 8 + Dihydroxyacetone phosphate | cytosol | 1.1.99.5 | B704_RS0103310 | -
G3PD8i: glycerol 3 phosphate dehydrogenase FAD irreversible | Flavin adenine dinucleotide oxidized + Glycerol 3-phosphate => Dihydroxyacetone phosphate + Flavin adenine dinucleotide reduced | cytosol | - | B704_RS0103310 | -
PSSA180: Phosphatidylserine syntase (n-C18:0) | CDP-1,2-dioctadecanoylglycerol + L-serine => CMP + proton + phosphatidylserine (dioctadecanoyl, n-C18:0) | cytosol | 2.7.8.8 | - | -
PSD180: Phosphatidylserine decarboxylase (n-C18:0) | proton + phosphatidylserine (dioctadecanoyl, n-C18:0) => Carbon dioxide + phosphatidylethanolamine (dioctadecanoyl, n-C18:0) | cytosol | 4.1.1.65 | - | -
AIPDUDPMG: anteisopentadecanoyl-UDP-glucosyltransferase (monoglucosyl) | 1,2-Dianteisopentadecanoyl-sn-glycerol + UDPglucose <=> proton + Monoglucosyl-1,2 dianteisopentadecanoylglycerol + UDP | cytosol | - | B704_RS0101800 | -
AIPDUDPG: anteisopentadecanoyl-UDP-glucosyltransferase (diglucosyl) | Monoglucosyl-1,2 dianteisopentadecanoylglycerol + UDPglucose <=> Diglucosyl-1,2 dianteisopentadecanoylglycerol + proton + UDP | cytosol | - | B704_RS0101800 | -
CHCOAL: 6-carboxyhexanoate-CoA ligase | ATP + Coenzyme A + Pimelate => AMP + Pimeloyl-CoA + Diphosphate | cytosol | 6.2.1.14 | - | -
DAGK120: diacylglycerol kinase (n-C12:0) | 1,2-Diacyl-sn-glycerol (didodecanoyl, n-C12:0) + ATP => ADP + proton + 1,2-didodecanoyl-sn-glycerol 3-phosphate | cytosol | 2.7.1.107 | B704_RS0107030 | -
DAGK140: diacylglycerol kinase (n-C14:0) | 1,2-Diacyl-sn-glycerol (ditetradecanoyl, n-C14:0) + ATP => ADP + proton + 1,2-ditetradecanoyl-sn-glycerol 3-phosphate | cytosol | 2.7.1.107 | B704_RS0107030 | -
DAGK141: diacylglycerol kinase (n-C14:1) | 1,2-Diacyl-sn-glycerol (ditetradec-7-enoyl, n-C14:1) + ATP => ADP + proton + 1,2-ditetradec-7-enoyl-sn-glycerol 3-phosphate | cytosol | 2.7.1.107 | B704_RS0107030 | -
DAGK160: diacylglycerol kinase (n-C16:0) | 1,2-Diacyl-sn-glycerol (dihexadecanoyl, n-C16:0) + ATP => ADP + proton + 1,2-dihexadecanoyl-sn-glycerol 3-phosphate | cytosol | 2.7.1.107 | B704_RS0107030 | -
DAGK161: diacylglycerol kinase (n-C16:1) | 1,2-Diacyl-sn-glycerol (dihexadec-9-enoyl, n-C16:1) + ATP => ADP + proton + 1,2-dihexadec-9-enoyl-sn-glycerol 3-phosphate | cytosol | 2.7.1.107 | B704_RS0107030 | -
DAGK181: diacylglycerol kinase (n-C18:1) | 1,2-Diacyl-sn-glycerol (dioctadec-11-enoyl, n-C18:1) + ATP => ADP + proton + 1,2-dioctadec-11-enoyl-sn-glycerol 3-phosphate | cytosol | 2.7.1.107 | B704_RS0107030 | -
GPDDA1: Glycerophosphodiester Phosphodiesterase (Glycerophosphocholine) | sn-Glycero-3-phosphocholine + Water => Choline + Glycerol 3-phosphate + proton | cytosol | 3.1.4.2, 3.1.4.46 | (B704_RS0102355 or B704_RS0112085) or (B704_RS0101520 or B704_RS0110045 or B704_RS0108775) | -
IAPDGK: anteisopentadecanoyl-Diacylglycerol kinase | 1,2-Dianteisopentadecanoyl-sn-glycerol + ATP => ADP + proton + 1,2-dianteisopentadecanoyl-sn-glycerol 3-phosphate (12-methyl-tetradecanoyl, anteiso-C15) | cytosol | 2.7.1.107 | B704_RS0107030 | -
IHXDGK: isohexadecanoyl-Diacylglycerol kinase | 1,2-Diisohexadecanoyl-sn-glycerol + ATP => ADP + proton + 1,2-diisohexadecanoyl-sn-glycerol 3-phosphate (14-methyl-pentadecanoyl, iso-C16) | cytosol | 2.7.1.107 | B704_RS0107030 | -
IPDGK: isopentadecanoyl-Diacylglycerol kinase | 1,2-Diisopentadecanoyl-sn-glycerol + ATP => ADP + proton + 1,2-diisopentadecanoyl-sn-glycerol 3-phosphate (13-methyl-tetradecanoyl, iso-C15) | cytosol | 2.7.1.107 | B704_RS0107030 | -
ITDGK: isotetradecanoyl-Diacylglycerol kinase | 1,2-Diisotetradecanoyl-sn-glycerol + ATP => ADP + proton + 1,2-diisotetradecanoyl-sn-glycerol 3-phosphate (12-methyl-tridecanoyl, iso-C14) | cytosol | 2.7.1.107 | B704_RS0107030 | -
LPLIPAL1E120: Lysophospholipase L1 (2-acylglycerophosphoethanolamine, n-C12:0) | 1-Acyl-sn-glycero-3-phosphoethanolamine (n-C12:0) + Water => laurate + sn-Glycero-3-phosphoethanolamine + proton | cytosol | 3.1.1.5 | B704_RS0112325 | -
GPDDA2: Glycerophosphodiester phosphodiesterase (Glycerophosphoethanolamine) | sn-Glycero-3-phosphoethanolamine + Water => Ethanolamine + Glycerol 3-phosphate + proton | cytosol | 3.1.4.46 | (B704_RS0112085 or B704_RS0102355) or (B704_RS0101520 or B704_RS0110045 or B704_RS0108775) | -
LPLIPAL1E140: Lysophospholipase L1 (2-acylglycerophosphoethanolamine, n-C14:0) | 1-Acyl-sn-glycero-3-phosphoethanolamine (n-C14:0) + Water => sn-Glycero-3-phosphoethanolamine + proton + tetradecanoate (n-C14:0) | cytosol | 3.1.1.5 | B704_RS0112325 | -
LPLIPAL1E141: Lysophospholipase L1 (2-acylglycerophosphoethanolamine, n-C14:1) | 1-Acyl-sn-glycero-3-phosphoethanolamine (n-C14:1) + Water => sn-Glycero-3-phosphoethanolamine + proton + tetradecenoate (n-C14:1) | cytosol | 3.1.1.5 | B704_RS0112325 | -
LPLIPAL1E160: Lysophospholipase L1 (2-acylglycerophosphoethanolamine, n-C16:0) | 1-Acyl-sn-glycero-3-phosphoethanolamine (n-C16:0) + Water => sn-Glycero-3-phosphoethanolamine + proton + Hexadecanoate (n-C16:0) | cytosol | 3.1.1.5 | B704_RS0112325 | -
LPLIPAL1E161: Lysophospholipase L1 (2-acylglycerophosphoethanolamine, n-C16:1) | 1-Acyl-sn-glycero-3-phosphoethanolamine (n-C16:1) + Water => sn-Glycero-3-phosphoethanolamine + proton + Hexadecenoate (n-C16:1) | cytosol | 3.1.1.5 | B704_RS0112325 | -
LPLIPAL1E180: Lysophospholipase L1 (2-acylglycerophosphoethanolamine, n-C18:0) | 1-Acyl-sn-glycero-3-phosphoethanolamine (n-C18:0) + Water => sn-Glycero-3-phosphoethanolamine + proton + octadecanoate (n-C18:0) | cytosol | 3.1.1.5 | B704_RS0112325 | -
LPLIPAL1E181: Lysophospholipase L1 (2-acylglycerophosphoethanolamine, n-C18:1) | 1-Acyl-sn-glycero-3-phosphoethanolamine (n-C18:1) + Water => sn-Glycero-3-phosphoethanolamine + proton + octadecenoate (n-C18:1) | cytosol | 3.1.1.5 | B704_RS0112325 | -
LPLIPAL1G120: Lysophospholipase L1 (2-acylglycerophosphoglycerol, n-C12:0) | 1-Acyl-sn-glycero-3-phosphoglycerol (n-C12:0) + Water => laurate + Glycerophosphoglycerol + proton | cytosol | 3.1.1.5 | B704_RS0112325 | -
GPDDA4: Glycerophosphodiester phosphodiesterase (Glycerophosphoglycerol) | Glycerophosphoglycerol + Water => Glycerol 3-phosphate + Glycerol + proton | cytosol | 3.1.4.46 | (B704_RS0102355 or B704_RS0112085) or (B704_RS0110045 or B704_RS0108775 or B704_RS0101520) | -
LPLIPAL1G140: Lysophospholipase L1 (2-acylglycerophosphoglycerol, n-C14:0) | 1-Acyl-sn-glycero-3-phosphoglycerol (n-C14:0) + Water => Glycerophosphoglycerol + proton + tetradecanoate (n-C14:0) | cytosol | 3.1.1.5 | B704_RS0112325 | -
LPLIPAL1G141: Lysophospholipase L1 (2-acylglycerophosphoglycerol, n-C14:1) | 1-Acyl-sn-glycero-3-phosphoglycerol (n-C14:1) + Water => Glycerophosphoglycerol + proton + tetradecenoate (n-C14:1) | cytosol | 3.1.1.5 | B704_RS0112325 | -
LPLIPAL1G160: Lysophospholipase L1 (2-acylglycerophosphoglycerol, n-C16:0) | 1-Acyl-sn-glycero-3-phosphoglycerol (n-C16:0) + Water => Glycerophosphoglycerol + proton + Hexadecanoate (n-C16:0) | cytosol | 3.1.1.5 | B704_RS0112325 | -
LPLIPAL1G161: Lysophospholipase L1 (2-acylglycerophosphoglycerol, n-C16:1) | 1-Acyl-sn-glycero-3-phosphoglycerol (n-C16:1) + Water => Glycerophosphoglycerol + proton + Hexadecenoate (n-C16:1) | cytosol | 3.1.1.5 | B704_RS0112325 | -
LPLIPAL1G180: Lysophospholipase L1 (2-acylglycerophosphoglycerol, n-C18:0) | 1-Acyl-sn-glycero-3-phosphoglycerol (n-C18:0) + Water => Glycerophosphoglycerol + proton + octadecanoate (n-C18:0) | cytosol | 3.1.1.5 | B704_RS0112325 | -
LPLIPAL1G181: Lysophospholipase L1 (2-acylglycerophosphoglycerol, n-C18:1) | 1-Acyl-sn-glycero-3-phosphoglycerol (n-C18:1) + Water => Glycerophosphoglycerol + proton + octadecenoate (n-C18:1) | cytosol | 3.1.1.5 | B704_RS0112325 | -
LPLIPAL2A120: Lysophospholipase L2 (2-acylglycerophosphotidate, n-C12:0) | 2-dodecanoyl-sn-glycerol 3-phosphate + Water => laurate + Glycerol 3-phosphate + 2 proton | cytosol | 3.1.1.5 | B704_RS0112325 | -
LPLIPAL2A140: Lysophospholipase L2 (2-acylglycerophosphotidate, n-C14:0) | 2-tetradecanoyl-sn-glycerol 3-phosphate + Water => Glycerol 3-phosphate + 2 proton + tetradecanoate (n-C14:0) | cytosol | 3.1.1.5 | B704_RS0112325 | -
LPLIPAL2A141: Lysophospholipase L2 (2-acylglycerophosphotidate, n-C14:1) | 2-tetradec-7-enoyl-sn-glycerol 3-phosphate + Water => Glycerol 3-phosphate + 2 proton + tetradecenoate (n-C14:1) | cytosol | 3.1.1.5 | B704_RS0112325 | -
LPLIPAL2A160: Lysophospholipase L2 (2-acylglycerophosphotidate, n-C16:0) | 2-hexadecanoyl-sn-glycerol 3-phosphate + Water => Glycerol 3-phosphate + 2 proton + Hexadecanoate (n-C16:0) | cytosol | 3.1.1.5 | B704_RS0112325 | -
LPLIPAL2A161: Lysophospholipase L2 (2-acylglycerophosphotidate, n-C16:1) | 2-hexadec-9-enoyl-sn-glycerol 3-phosphate + Water => Glycerol 3-phosphate + 2 proton + Hexadecenoate (n-C16:1) | cytosol | 3.1.1.5 | B704_RS0112325 | -
LPLIPAL2A180: Lysophospholipase L2 (2-acylglycerophosphotidate, n-C18:0) | 2-octadecanoyl-sn-glycerol 3-phosphate + Water => Glycerol 3-phosphate + 2 proton + octadecanoate (n-C18:0) | cytosol | 3.1.1.5 | B704_RS0112325 | -
LPLIPAL2A181: Lysophospholipase L2 (2-acylglycerophosphotidate, n-C18:1) | 2-octadec-11-enoyl-sn-glycerol 3-phosphate + Water => Glycerol 3-phosphate + 2 proton + octadecenoate (n-C18:1) | cytosol | 3.1.1.5 | B704_RS0112325 | -
LPLIPAL2E120: Lysophospholipase L2 (2-acylglycerophosphoethanolamine, n-C12:0) | 2-Acyl-sn-glycero-3-phosphoethanolamine (n-C12:0) + Water => laurate + sn-Glycero-3-phosphoethanolamine + proton | cytosol | 3.1.1.5 | B704_RS0112325 | -
LPLIPAL2E140: Lysophospholipase L2 (2-acylglycerophosphoethanolamine, n-C14:0) | 2-Acyl-sn-glycero-3-phosphoethanolamine (n-C14:0) + Water => sn-Glycero-3-phosphoethanolamine + proton + tetradecanoate (n-C14:0) | cytosol | 3.1.1.5 | B704_RS0112325 | -
LPLIPAL2E141: Lysophospholipase L2 (2-acylglycerophosphoethanolamine, n-C14:1) | 2-Acyl-sn-glycero-3-phosphoethanolamine (n-C14:1) + Water => sn-Glycero-3-phosphoethanolamine + proton + tetradecenoate (n-C14:1) | cytosol | 3.1.1.5 | B704_RS0112325 | -
LPLIPAL2E160: Lysophospholipase L2 (2-acylglycerophosphoethanolamine, n-C16:0) | 2-Acyl-sn-glycero-3-phosphoethanolamine (n-C16:0) + Water => sn-Glycero-3-phosphoethanolamine + proton + Hexadecanoate (n-C16:0) | cytosol | 3.1.1.5 | B704_RS0112325 | -
LPLIPAL2E161: Lysophospholipase L2 (2-acylglycerophosphoethanolamine, n-C16:1) | 2-Acyl-sn-glycero-3-phosphoethanolamine (n-C16:1) + Water => sn-Glycero-3-phosphoethanolamine + proton + Hexadecenoate (n-C16:1) | cytosol | 3.1.1.5 | B704_RS0112325 | -
LPLIPAL2E180: Lysophospholipase L2 (2-acylglycerophosphoethanolamine, n-C18:0) | 2-Acyl-sn-glycero-3-phosphoethanolamine (n-C18:0) + Water => sn-Glycero-3-phosphoethanolamine + proton + octadecanoate (n-C18:0) | cytosol | 3.1.1.5 | B704_RS0112325 | -
LPLIPAL2E181: Lysophospholipase L2 (2-acylglycerophosphoethanolamine, n-C18:1) | 2-Acyl-sn-glycero-3-phosphoethanolamine (n-C18:1) + Water => sn-Glycero-3-phosphoethanolamine + proton + octadecenoate (n-C18:1) | cytosol | 3.1.1.5 | B704_RS0112325 | -
LPLIPAL2G120: Lysophospholipase L2 (2-acylglycerophosphoglycerol, n-C12:0) | 2-Acyl-sn-glycero-3-phosphoglycerol (n-C12:0) + Water => laurate + Glycerophosphoglycerol + proton | cytosol | 3.1.1.5 | B704_RS0112325 | -
LPLIPAL2G140: Lysophospholipase L2 (2-acylglycerophosphoglycerol, n-C14:0) | 2-Acyl-sn-glycero-3-phosphoglycerol (n-C14:0) + Water => Glycerophosphoglycerol + proton + tetradecanoate (n-C14:0) | cytosol | 3.1.1.5 | B704_RS0112325 | -
LPLIPAL2G141: Lysophospholipase L2 (2-acylglycerophosphoglycerol, n-C14:1) | 2-Acyl-sn-glycero-3-phosphoglycerol (n-C14:1) + Water => Glycerophosphoglycerol + proton + tetradecenoate (n-C14:1) | cytosol | 3.1.1.5 | B704_RS0112325 | -
LPLIPAL2G160: Lysophospholipase L2 (2-acylglycerophosphoglycerol, n-C16:0) | 2-Acyl-sn-glycero-3-phosphoglycerol (n-C16:0) + Water => Glycerophosphoglycerol + proton + Hexadecanoate (n-C16:0) | cytosol | 3.1.1.5 | B704_RS0112325 | -
LPLIPAL2G161: Lysophospholipase L2 (2-acylglycerophosphoglycerol, n-C16:1) | 2-Acyl-sn-glycero-3-phosphoglycerol (n-C16:1) + Water => Glycerophosphoglycerol + proton + Hexadecenoate (n-C16:1) | cytosol | 3.1.1.5 | B704_RS0112325 | -
LPLIPAL2G180: Lysophospholipase L2 (2-acylglycerophosphoglycerol, n-C18:0) | 2-Acyl-sn-glycero-3-phosphoglycerol (n-C18:0) + Water => Glycerophosphoglycerol + proton + octadecanoate (n-C18:0) | cytosol | 3.1.1.5 | B704_RS0112325 | -
LPLIPAL2G181: Lysophospholipase L2 (2-acylglycerophosphoglycerol, n-C18:1) | 2-Acyl-sn-glycero-3-phosphoglycerol (n-C18:1) + Water => Glycerophosphoglycerol + proton + octadecenoate (n-C18:1) | cytosol | 3.1.1.5 | B704_RS0112325 | -